892_or_mb1_mdr_rdr_dp_mb2_lib_bz_fix (JorgeAEP/JorgeEspejel_MasterThesis): Propanoate metabolism
Organism: an organism or community that the file does not name
4 reactions and 3 genes.
The model file names no subsystems; reactions are grouped by the subsystem or pathway that their identifiers have in BiGG, VMH, KEGG or MetaCyc, so a group may be only a fragment of its pathway.

1. Acetyl-CoA synthase (propionate), EC 6.2.1.17
   ATP + CoA + Propionate (n-C3:0) -> AMP + Propanoyl-CoA + Diphosphate  (cytosol)
   Genes: OIDAAP_04719

2. PACPT_1
   CoA + Propionyladenylate <-> AMP + Propanoyl-CoA  (cytosol)
   Genes: OIDAAP_04130 or OIDAAP_04700

3. APAT_1
   ATP + Propionate (n-C3:0) <-> Diphosphate + Propionyladenylate  (cytosol)
   Genes: OIDAAP_04130 or OIDAAP_04700

4. (S)-Methylmalonate semialdehyde:NAD+ oxidoreductase (CoA-propanoylating), EC 1.2.1.27
   CoA + (S)-Methylmalonate semialdehyde + NAD+ -> CO2 + NADH + Propanoyl-CoA  (cytosol)

Genes: OIDAAP_04719, OIDAAP_04130, OIDAAP_04700